Taurine and hypotaurine metabolism in Zymomonas mobilis subsp. pomaceae (strain ATCC 29192 / JCM 10191 / NBRC 13757 / NCIMB 11200 / NRRL B-4491)
Subsystem of Path2Models BMID000000141356, a genome-scale metabolic model of Zymomonas mobilis subsp. pomaceae (strain ATCC 29192 / JCM 10191 / NBRC 13757 / NCIMB 11200 / NRRL B-4491). It holds 1 reaction and 3 genes.
The model assigns no subsystems; reactions are grouped by the KEGG pathway of their KEGG reaction, so a group may be only a fragment of its pathway. Arrows are two-way because the pipeline did not curate directions.

- H2O + NAD(+) + L-glutamate <=> H(+) + NADH(2-) + NH4(+) + 2-oxoglutarate in the intracellular. L-glutamate:NAD+ oxidoreductase (deaminating) (EC 1.4.1.2, 1.4.1.3, 1.4.1.4), encoded by Zymop_0177 or Zymop_0178 or Zymop_0855.